Path2Models BMID000000141054: Various types of N-glycan biosynthesis
Organism: Sulfolobus islandicus (strain M.16.27)
1 reaction and 1 gene.
The model assigns no subsystems; reactions are grouped by the KEGG pathway of their KEGG reaction, so a group may be only a fragment of its pathway. Arrows are two-way because the pipeline did not curate directions.

- Dolichyl diphosphate + MNXM9288 <-> Protein asparagine + MNXM9308 in the intracellular. R05976_c (EC 2.4.99.18), encoded by M1627_RS06140 [M1627_1231].